Path2Models BMID000000141570: Biosynthesis of vancomycin group antibiotics
Organism: Methylobacterium nodulans (strain ORS2060 / LMG 21967)
1 reaction and 7 genes.
The model assigns no subsystems; reactions are grouped by the KEGG pathway of their KEGG reaction, so a group may be only a fragment of its pathway. Arrows are two-way because the pipeline did not curate directions.

reaction | equation | compartment | EC | gene rule | PMID
MNXR5009_i: dTDPglucose 4,6-hydro-lyase | H2O + dTDP-4-dehydro-6-deoxy-alpha-D-glucose ⇌ dTDP-alpha-D-glucose | intracellular | 4.2.1.46 | Mnod_0439 or Mnod_3186 or Mnod_4335 or Mnod_5507 or Mnod_5610 or MetaCyc_GCZK_4380_MONOMER or MetaCyc_GCZK_5565_MONOMER | -